One subsystem of 291645.0 (lanl/friendlyNets), a genome-scale metabolic model of Bacteroides nordii: 64 reactions and 49 genes.
The model file names no subsystems; reactions are grouped by the subsystem or pathway that their identifiers have in BiGG, VMH, KEGG or MetaCyc, so a group may be only a fragment of its pathway.

reaction | equation | compartment | EC | gene rule | PMID
XTP pyrophosphohydrolase | XTP + H2O => XMP + PPi + 2 H+ | cytosol | 3.6.1.-, 3.6.1.19, 3.6.1.66 | WP_122201501.1 | -
Xanthosine-5'-phosphate:L-glutamine amido-ligase (AMP-forming) | H2O + ATP + L-Glutamine + XMP => PPi + AMP + L-Glutamate + 3 H+ + GMP | cytosol | 6.3.5.2 | WP_002560992.1 or WP_234100974.1 or guaA or guaA or guaA or guaA | -
Guanosine 5'-monophosphate phosphohydrolase | GMP + H2O => Guanosine + Phosphate | cytosol | 3.1.3.5 | WP_044166381.1 or WP_002559118.1 or WP_195571902.1 or surE | -
guanosine:phosphate alpha-D-ribosyltransferase | Phosphate + Guanosine <=> Guanine + Ribose 1-phosphate | cytosol | 2.4.2.1, 2.4.2.15 | K8P02_RS14170 or K8P02_RS03080 | -
GMP:diphosphate 5-phospho-alpha-D-ribosyltransferase | PRPP + Guanine => PPi + H+ + GMP | cytosol | 2.4.2.22, 2.4.2.7, 2.4.2.8 | hpt | -
ATP:GMP phosphotransferase | ATP + H+ + GMP <=> ADP + GDP | cytosol | 2.7.4.8 | gmk | -
Deoxyguanosine:orthophosphate ribosyltransferase | Phosphate + Deoxyguanosine <=> Guanine + deoxyribose-1-phosphate | cytosol | 2.4.2.1, 2.4.2.4 | K8P02_RS14170 or K8P02_RS03080 | -
Guanine aminohydrolase | H2O + H+ + Guanine => NH3 + XAN | cytosol | 3.5.4.3 | K8P02_RS04680 | -
XMP:pyrophosphate phosphoribosyltransferase | XAN + PRPP => PPi + H+ + XMP | cytosol | 2.4.2.22, 2.4.2.8 | xpt | -
Xanthosine 5'-phosphate phosphohydrolase | H2O + XMP => Xanthosine + Phosphate | cytosol | 3.1.3.5 | WP_044166381.1 or WP_002559118.1 or WP_195571902.1 or surE | -
Xanthosine:orthophosphate ribosyltransferase | Phosphate + Xanthosine <=> XAN + Ribose 1-phosphate | cytosol | 2.4.2.-, 2.4.2.1 | K8P02_RS14170 or K8P02_RS03080 | -
inosine:phosphate alpha-D-ribosyltransferase | Inosine + Phosphate <=> Ribose 1-phosphate + HYXN | cytosol | 2.4.2.1, 2.4.2.15 | K8P02_RS14170 or K8P02_RS03080 | -
IMP:diphosphate phospho-D-ribosyltransferase | PRPP + HYXN => IMP + PPi + H+ | cytosol | 2.4.2.8 | hpt | -
IMP:L-aspartate ligase (GDP-forming) | GTP + L-Aspartate + IMP => Phosphate + GDP + 2 H+ + Adenylosuccinate | cytosol | 6.3.4.4 | K8P02_RS12995 | -
N6-(1,2-dicarboxyethyl)AMP AMP-lyase (fumarate-forming) | Adenylosuccinate <=> AMP + Fumarate | cytosol | 4.3.2.2 | WP_195659989.1 or WP_195659989.1 | -
1-(5'-Phosphoribosyl)-5-amino-4-(N-succinocarboxamide)-imidazole AMP-lyase | SAICAR <=> H+ + Fumarate + AICAR | cytosol | 4.3.2.2 | WP_195659989.1 | -
1-(5'-Phosphoribosyl)-5-amino-4-imidazolecarboxamide:pyrophosphate phosphoribosyltransferase | AICAR + PPi + H+ <=> 5-Amino-4-imidazolecarboxyamide + PRPP | cytosol | 2.4.2.7 | K8P02_RS18915 | -
AMP:diphosphate phospho-D-ribosyltransferase | PRPP + Adenine => PPi + AMP + H+ | cytosol | 2.4.2.7, 2.4.2.8 | K8P02_RS18915 | -
5-phosphoribosylamine:diphosphate phospho-alpha-D-ribosyltransferase (glutamate-amidating) | H2O + L-Glutamine + PRPP => 5-Phosphoribosylamine + PPi + L-Glutamate + H+ | cytosol | 2.4.2.14 | WP_195661382.1 or WP_002562019.1 | -
5-Phospho-D-ribosylamine:glycine ligase (ADP-forming) | ATP + Glycine + 5-Phosphoribosylamine => ADP + Phosphate + H+ + GAR | cytosol | 6.3.4.13 | WP_122201191.1 | -
10-Formyltetrahydrofolate:5'-phosphoribosylglycinamide formyltransferase | 10-Formyltetrahydrofolate + GAR <=> H+ + Tetrahydrofolate + N-Formyl-GAR | cytosol | 2.1.2.2 | purN | -
10-Formyltetrahydrofolate:5'-phosphoribosyl-5-amino-4-imidazolecarboxamide formyltransferase | 10-Formyltetrahydrofolate + AICAR <=> Tetrahydrofolate + FAICAR | cytosol | 2.1.2.3 | WP_195660715.1 or purH | -
IMP 1,2-hydrolase (decyclizing) | H2O + IMP <=> FAICAR | cytosol | 2.1.2.3, 3.5.4.10 | purH | -
5'-Phosphoribosylformylglycinamide:L-glutamine amido-ligase (ADP-forming) | H2O + ATP + L-Glutamine + N-Formyl-GAR => ADP + Phosphate + L-Glutamate + H+ + 5'-Phosphoribosylformylglycinamidine | cytosol | 6.3.5.3 | WP_234130131.1 and WP_234130131.1 | -
2-(Formamido)-N1-(5-phosphoribosyl)acetamidine cyclo-ligase (ADP-forming) | 5'-Phosphoribosylformylglycinamidine + ATP => AIR + ADP + Phosphate + H+ | cytosol | 6.3.3.1 | WP_234130754.1 | -
Inosine 5'-monophosphate phosphohydrolase | H2O + IMP => Phosphate + Inosine | cytosol | 3.1.3.5, 3.1.3.99 | WP_044166381.1 or WP_002559118.1 or WP_195571902.1 or surE | -
IMP:NAD+ oxidoreductase | H2O + NAD + IMP <=> NADH + H+ + XMP | cytosol | 1.1.1.205 | guaB or WP_002559699.1 | -
Deoxyinosine:orthophosphate ribosyltransferase | Phosphate + Deoxyinosine <=> HYXN + deoxyribose-1-phosphate | cytosol | 2.4.2.1, 2.4.2.4 | K8P02_RS14170 or K8P02_RS03080 | -
Deoxyadenosine:orthophosphate ribosyltransferase | Phosphate + Deoxyadenosine <=> deoxyribose-1-phosphate + Adenine | cytosol | 2.4.2.1 | K8P02_RS14170 or K8P02_RS03080 | -
AMP phosphoribohydrolase | H2O + AMP <=> ribose-5-phosphate + Adenine | cytosol | 3.2.2.4 | K8P02_RS07435 | -
Adenosine:phosphate alpha-D-ribosyltransferase | Phosphate + Adenosine <=> Adenine + Ribose 1-phosphate | cytosol | 2.4.2.1 | K8P02_RS14170 or K8P02_RS03080 | -
guanosine-3',5'-bis(diphosphate) 3'-diphosphohydrolase | Guanosine 3',5'-bis(diphosphate) + H2O => PPi + GDP | cytosol | 3.1.7.2 | K8P02_RS00430 | -
ATP:AMP phosphotransferase | ATP + AMP + H+ <=> 2 ADP | cytosol | 2.7.4.3 | K8P02_RS02295 | -
2'-Deoxyguanosine 5'-triphosphate:oxydized-thioredoxin 2'-oxidoreductase | GTP + trdrd => H2O + dGTP + trdox | cytosol | 1.17.4.2 | K8P02_RS13355 | -
dGTP:pyruvate 2-O-phosphotransferase | dGTP + Pyruvate <=> dGDP + Phosphoenolpyruvate + H+ | cytosol | 2.7.1.40 | WP_007482835.1 | -
dATP:pyruvate 2-O-phosphotransferase | Pyruvate + dATP <=> Phosphoenolpyruvate + H+ + dADP | cytosol | 2.7.1.40 | WP_007482835.1 | -
ATP:dAMP phosphotransferase | dAMP + ATP + H+ <=> ADP + dADP | cytosol | 2.7.4.11, 2.7.4.3 | K8P02_RS02295 | -
ATP:dADP phosphotransferase | ATP + dADP <=> ADP + dATP | cytosol | 2.7.4.6 | WP_002562584.1 | -
ATP:(d)GMP phosphotransferase | ATP + H+ + dGMP <=> ADP + dGDP | cytosol | 2.7.4.12, 2.7.4.8 | gmk | -
ATP:dGDP phosphotransferase | ATP + dGDP <=> ADP + dGTP | cytosol | 2.7.4.6 | WP_002562584.1 | -
2'-Deoxyguanosine 5'-triphosphate diphosphohydrolase | H2O + dGTP => PPi + 2 H+ + dGMP | cytosol | 3.6.1.-, 3.6.1.19 | WP_002559574.1 | -
2'-Deoxyguanosine 5'-monophosphate phosphohydrolase | dGMP + H2O => Deoxyguanosine + Phosphate | cytosol | 3.1.3.5 | WP_044166381.1 or WP_002559118.1 or WP_195571902.1 or surE | -
ATP:GDP phosphotransferase | ATP + GDP <=> ADP + GTP | cytosol | 2.7.4.6 | WP_002562584.1 | -
Adenosine 5'-monophosphate phosphohydrolase | H2O + AMP => Phosphate + Adenosine | cytosol | 3.1.3.5 | WP_044166381.1 or WP_002559118.1 or WP_195571902.1 or surE | -
5-carboxyamino-1-(5-phospho-D-ribosyl)imidazole carboxymutase | 5-phosphoribosyl-5-carboxyaminoimidazole <=> 5'-Phosphoribosyl-4-carboxy-5-aminoimidazole | cytosol | 5.4.99.18 | purE | -
1-(5-Phosphoribosyl)-5-amino-4-carboxyimidazole:L-aspartate ligase (ADP-forming) | 5'-Phosphoribosyl-4-carboxy-5-aminoimidazole + ATP + L-Aspartate => SAICAR + ADP + Phosphate + H+ | cytosol | 6.3.2.6 | K8P02_RS01145 | -
ATP:IDP phosphotransferase | ATP + IDP <=> ADP + ITP | cytosol | 2.7.4.6 | WP_002562584.1 | -
Inosine 5'-triphosphate pyrophosphohydrolase | ITP + H2O => PPi + 2 H+ + IMP | cytosol | 3.6.1.-, 3.6.1.19, 3.6.1.8 | WP_122201501.1 | -
ADPribose ribophosphohydrolase | ADPribose + H2O => AMP + 2 H+ + ribose-5-phosphate | cytosol | 3.6.1.-, 3.6.1.13, 3.6.1.21 | WP_002558135.1 | -
ATP:sulfate adenylyltransferase | ATP + Sulfate => PPi + APS | cytosol | 2.7.7.4 | WP_195660305.1 or cysN | -
ATP:adenylylsulfate 3'-phosphotransferase | ATP + APS => 3-phosphoadenylylsulfate + ADP + H+ | cytosol | 2.7.1.25 | cysC | -
GTP:pyruvate 2-O-phosphotransferase | Pyruvate + GTP => GDP + Phosphoenolpyruvate + H+ | cytosol | 2.7.1.40 | WP_007482835.1 | -
ATP:GTP 3'-diphosphotransferase | ATP + GTP => Guanosine 5'-triphosphate,3'-diphosphate + AMP + 2 H+ | cytosol | 2.7.6.5 | WP_002560688.1 or K8P02_RS00430 | -
2',3'-Cyclic AMP 3'-nucleotidohydrolase | 2',3'-Cyclic AMP + H2O => 3'-AMP + H+ | cytosol | 3.1.4.16 | WP_195571902.1 | -
2',3'-Cyclic GMP 3'-nucleotidohydrolase | 2',3'-Cyclic GMP + H2O => Gp + H+ | cytosol | 3.1.4.16 | WP_195571902.1 | -
GTP phosphohydrolase (vesicle-releasing) | H2O + GTP => Phosphate + GDP + H+ | cytosol | 3.6.1.15, 3.6.1.5, 3.6.5.1 | WP_122201305.1 or WP_007484001.1 | -
2'-Deoxyadenosine 5'-monophosphate phosphohydrolase | H2O + dAMP => Phosphate + Deoxyadenosine | cytosol | 3.1.3.5 | WP_044166381.1 or WP_002559118.1 or WP_195571902.1 or surE | -
GTP diphosphohydrolase (diphosphate-forming) | H2O + GTP => PPi + 2 H+ + GMP | cytosol | 3.6.1.19, 3.6.1.8 | WP_002559574.1 | -
2'-Deoxyguanosine 5'-diphosphate:oxidized-thioredoxin 2'-oxidoreductase | GDP + trdrd => H2O + dGDP + trdox | cytosol | 1.17.4.1 | WP_002561765.1 or WP_234130716.1 or WP_122202291.1 or WP_002561766.1 or WP_196039921.1 or WP_007486660.1 | -
ATP diphosphohydrolase (diphosphate-forming) | H2O + ATP => PPi + AMP + 2 H+ | cytosol | 3.6.1.8 | WP_002559574.1 | -
ATP:dIDP phosphotransferase | dIDP + ATP <=> ADP + dITP | cytosol | 2.7.4.6 | WP_002562584.1 | -
2'-Deoxyinosine-5'-triphosphate pyrophosphohydrolase | dITP + H2O => dIMP + PPi + 2 H+ | cytosol | 3.6.1.-, 3.6.1.19 | WP_122201501.1 | -
2'-Deoxyadenosine 5'-triphosphate:oxydized-thioredoxin 2'-oxidoreductase | ATP + trdrd => H2O + dATP + trdox | cytosol | 1.17.4.2 | K8P02_RS13355 | -
rxn04457 | 5-Hydroxy-2-oxo-4-ureido-2,5-dihydro-1H-imidazole-5-carboxylate => (R)-Allantoin + CO2 | cytosol | - | - | -

Genes: hpt, K8P02_RS14170, K8P02_RS03080, WP_195659989.1, K8P02_RS18915, WP_122201501.1, cysC, K8P02_RS00430, K8P02_RS02295, WP_044166381.1, WP_002559118.1, WP_195571902.1, surE, K8P02_RS07435, WP_007482835.1, WP_002560992.1, WP_234100974.1, guaA, K8P02_RS13355, WP_195661382.1, WP_002562019.1, WP_002562584.1, K8P02_RS12995, gmk, K8P02_RS01145, xpt, purH, purE, WP_002558135.1, WP_122201191.1, WP_195660305.1, cysN, WP_002560688.1, WP_234130754.1, WP_195660715.1, guaB, WP_002559699.1, WP_122201305.1, WP_007484001.1, WP_002559574.1, WP_234130131.1, WP_002561765.1, WP_234130716.1, WP_122202291.1, WP_002561766.1, WP_196039921.1, WP_007486660.1, K8P02_RS04680, purN

Subsystem: Purine metabolism